Path2Models BMID000000142801: Glycerophospholipid metabolism
Organism: Klebsiella pneumoniae KCTC 2242
30 reactions and 29 genes.
The model assigns no subsystems; reactions are grouped by the KEGG pathway of their KEGG reaction, so a group may be only a fragment of its pathway. Arrows are two-way because the pipeline did not curate directions.

reaction | equation | compartment | EC | gene rule | PMID
MNXR58187_i: CDP-diacylglycerol:L-serine 3-phosphatidyltransferase | H(+) + CMP + 3-sn-phosphatidyl-L-serine <=> a CDP-diacylglycerol + L-serine | intracellular | 2.7.8.8 | KPN2242_17610 | -
MNXR5890_i: CTP:phosphatidate cytidyltransferase | H(+) + diphosphate(3-) + a CDP-diacylglycerol <=> H(+) + a 1,2-diacylglycerol-3-phosphate + CTP(3-) | intracellular | 2.7.7.41 | KPN2242_03390 | -
MNXR7806_i: acyl-CoA:1-acyl-sn-glycerol-3-phosphate 2-O-acyltransferase | a 1,2-diacylglycerol-3-phosphate + CoA <=> 1-acyl-sn-glycerol 3-phosphate + acyl-CoA | intracellular | 2.3.1.51 | KPN2242_20260 | -
MNXR6027_i: acyl-CoA:sn-glycerol-3-phosphate 1-O-acyltransferase | CoA + 1-acyl-sn-glycerol 3-phosphate <=> acyl-CoA + sn-glycerol 3-phosphate(2-) | intracellular | 2.3.1.15 | KPN2242_00185 or KPN2242_08505 or KPN2242_20400 | -
MNXR2803_i: sn-Glycero-3-phosphoethanolamine glycerophosphohydrolase | H2O + sn-glycero-3-phosphoethanolamine zwitterion <=> H(+) + ethanolamine + sn-glycerol 3-phosphate(2-) | intracellular | 3.1.4.2, 3.1.4.46 | KPN2242_16320 or KPN2242_22065 | -
MNXR1921_i: ethanolamine ammonia-lyase (acetaldehyde-forming) | NH4(+) + acetaldehyde <=> ethanolamine | intracellular | 4.3.1.7 | KPN2242_03970 or KPN2242_03975 or KPN2242_16980 or KPN2242_16985 or KPN2242_16990 | -
MNXR57369_i: L-1-phosphatidylethanolamine:L-serine phosphatidyltransferase | ethanolamine + 3-sn-phosphatidyl-L-serine <=> sn-glycero-3-phosphoethanolamine zwitterion + L-serine | intracellular | 2.7.8.29 | KPN2242_00855 | -
MNXR56216_i: Phosphatidylethanolamine 2-acylhydrolase | H2O + sn-glycero-3-phosphoethanolamine zwitterion <=> H(+) + fatty acid anion + 1-acyl-sn-glycero-3-phosphoethanolamine | intracellular | 3.1.1.4 | KPN2242_24580 | -
MNXR56256_i: Phosphatidylcholine 1-acylhydrolase | H(+) + 2-acylglycerophosphocholine + fatty acid anion <=> H(+) + a 1,2-diacyl-sn-glycero-3-phosphocholine + H2O | intracellular | 3.1.1.32 | KPN2242_24580 | -
MNXR59236_i: Phosphatidylcholine 2-acylhydrolase | H(+) + fatty acid anion + 1-acylglycerophosphocholine <=> H(+) + a 1,2-diacyl-sn-glycero-3-phosphocholine + H2O | intracellular | 3.1.1.4 | KPN2242_24580 | -
MNXR59587_i: Phosphatidylserine 1-acylhydrolase | H2O + 3-sn-phosphatidyl-L-serine <=> 2-acyl-sn-glycero-3-phosphoserine + fatty acid anion | intracellular | 3.1.1.32 | KPN2242_24580 | -
MNXR56235_i: Phosphatidylethanolamine 1-acylhydrolase | H2O + sn-glycero-3-phosphoethanolamine zwitterion <=> H(+) + fatty acid anion + 2-acyl-sn-glycero-3-phosphoethanolamine | intracellular | 3.1.1.32 | KPN2242_24580 | -
MNXR56242_i: 1-Acyl-sn-glycero-3-phosphoethanolamine aldehydohydrolase | H2O + 1-acyl-sn-glycero-3-phosphoethanolamine <=> H(+) + sn-glycero-3-phosphoethanolamine zwitterion + fatty acid anion | intracellular | 3.1.1.5 | KPN2242_24605 | -
MNXR5602_i: L-2-Lysophosphatidylethanolamine aldehydohydrolase | H2O + 2-acyl-sn-glycero-3-phosphoethanolamine <=> sn-glycero-3-phosphoethanolamine zwitterion + fatty acid anion | intracellular | 3.1.1.5 | KPN2242_24605 | -
MNXR56382_i: R02744 | H2O + 2-acylglycerophosphocholine <=> H(+) + L-alpha-glycerophosphocholine + fatty acid anion | intracellular | 3.1.1.5 | KPN2242_24605 | -
MNXR54747_i: 1-Acyl-sn-glycero-3-phosphocholine acylhydrolase | H2O + 1-acylglycerophosphocholine <=> L-alpha-glycerophosphocholine + fatty acid anion | intracellular | 3.1.1.4, 3.1.1.5 | KPN2242_24605 | -
MNXR2802_i: sn-Glycero-3-phosphocholine glycerophosphohydrolase | H2O + L-alpha-glycerophosphocholine <=> H(+) + sn-glycerol 3-phosphate(2-) + choline | intracellular | 3.1.4.2, 3.1.4.46 | KPN2242_16320 or KPN2242_22065 | -
MNXR2438_i: sn-Glycerol-3-phosphate:NAD+ 2-oxidoreductase | H(+) + NADH(2-) + glycerone phosphate <=> sn-glycerol 3-phosphate(2-) + NAD(+) | intracellular | 1.1.1.261, 1.1.1.8, 1.1.1.94 | KPN2242_22825 | -
MNXR2439_i: sn-Glycerol-3-phosphate:NADP+ 2-oxidoreductase | H(+) + NADPH + glycerone phosphate <=> NADP(+) + sn-glycerol 3-phosphate(2-) | intracellular | 1.1.1.261, 1.1.1.94 | KPN2242_22825 | -
MNXR55514_i: sn-Glycerol-3-phosphate:(acceptor) 2-oxidoreductase | H(+) + sn-glycerol 3-phosphate(2-) + FAD <=> H(+) + FADH2 + glycerone phosphate | intracellular | 1.1.5.3, 1.1.99.5 | KPN2242_16330 or KPN2242_16335 or KPN2242_16340 or KPN2242_21985 | -
MNXR56093_i: Phosphatidylglycerophosphate phosphohydrolase | H2O + 3-(3-sn-phosphatidyl)-sn-glycerol 1-phosphate <=> sn-glycerol 3-phosphate(2-) + phosphate | intracellular | 3.1.3.27 | KPN2242_04255 or KPN2242_09500 | -
MNXR1099_i: CDP-diacylglycerol:sn-glycerol-3-phosphate 3-phosphatidyltransferase | H(+) + CMP + 3-(3-sn-phosphatidyl)-sn-glycerol 1-phosphate <=> a CDP-diacylglycerol + sn-glycerol 3-phosphate(2-) | intracellular | 2.7.8.5 | KPN2242_15015 | -
MNXR6664_i: CDP-diacylglycerol phosphatidylhydrolase | H2O + a CDP-diacylglycerol <=> 2 H(+) + a 1,2-diacylglycerol-3-phosphate + CMP | intracellular | 3.6.1.26 | KPN2242_23105 | -
MNXR1417_i: ATP:1,2-diacylglycerol 3-phosphotransferase | H(+) + a 1,2-diacylglycerol-3-phosphate + ADP <=> ATP + 1,2-diacyl-sn-glycerol | intracellular | 2.7.1.107 | KPN2242_00190 | -
MNXR4097_i: 1,2-diacyl-sn-glycerol 3-phosphate phosphohydrolase | 1,2-diacyl-sn-glycerol + phosphate <=> a 1,2-diacylglycerol-3-phosphate + H2O | intracellular | 3.1.3.4, 3.1.3.81 | KPN2242_00190 | -
MNXR61271_i: CTP:1,2-diacyl-sn-glycerol 3-phosphotransferase | H(+) + a 1,2-diacylglycerol-3-phosphate + CDP <=> 1,2-diacyl-sn-glycerol + CTP(3-) | intracellular | 2.7.1.174 | KPN2242_00190 | -
MNXR59314_i: CDP-diacylglycerol:phosphatidylglycerol 3-phosphatidyltransferase | H(+) + CMP + a cardiolipin <=> a CDP-diacylglycerol + sn-glycerol 3-phosphate(2-) | intracellular | 2.7.8.-, 2.7.8.5 | KPN2242_06895 or KPN2242_13970 | -
MNXR56282_i: R07390 | alditol + a cardiolipin <=> 2 sn-glycerol 3-phosphate(2-) | intracellular | 2.7.8.- | KPN2242_06895 or KPN2242_13970 | -
MNXR56304_i: Phsophatidyl-L-serine carboxy-lyase | H(+) + 3-sn-phosphatidyl-L-serine <=> CO(2) + sn-glycero-3-phosphoethanolamine zwitterion | intracellular | 4.1.1.65 | KPN2242_00855 | -
MNXR59726_i: 2-Acyl-sn-glycero-3-phosphoethanolamine O-acyltransferase | 2-acyl-sn-glycero-3-phosphoethanolamine + acyl-[acyl-carrier protein] <=> sn-glycero-3-phosphoethanolamine zwitterion + holo-[acyl-carrier protein] | intracellular | 2.3.1.40 | KPN2242_19175 | -

Genes: KPN2242_17610, KPN2242_20260, KPN2242_00185, KPN2242_08505, KPN2242_20400, KPN2242_00190, KPN2242_24580, KPN2242_16320, KPN2242_22065, KPN2242_22825, KPN2242_16330, KPN2242_16335, KPN2242_16340, KPN2242_21985, KPN2242_03970, KPN2242_03975, KPN2242_16980, KPN2242_16985, KPN2242_16990, KPN2242_04255, KPN2242_09500, KPN2242_24605, KPN2242_03390, KPN2242_00855, KPN2242_19175, KPN2242_23105, KPN2242_15015, KPN2242_06895, KPN2242_13970